wax esters biosynthesis II in Diaphorobacter nitroreducens
Subsystem of Diaphorobacter-nitroreducens (paromita98/RECONSTRUCTION-OF-GENOME-SCALE-METABOLIC-MODEL), a genome-scale metabolic model of Diaphorobacter nitroreducens. It holds 33 reactions and 2 genes.

- ATP + CoA + Butyrate → PPi + H+ + AMP + Butyryl-CoA in the cytosol. Butanoate:CoA ligase (AMP-forming) (EC 6.2.1.3), encoded by NZ_CP016278_1_2692444_2694141 or NZ_CP016278_1_3506630_3508318. KEGG R01176; MetaNetX MNXR106852.
- ATP + CoA + Palmitate → PPi + H+ + AMP + Palmitoyl-CoA in the cytosol. Palmitate:CoA ligase (AMP-forming) (EC 6.2.1.3), encoded by NZ_CP016278_1_2692444_2694141 or NZ_CP016278_1_3506630_3508318. KEGG R01280; MetaNetX MNXR99153.
- ATP + CoA + fa1 → PPi + AMP + fa1coa in the cytosol. FACOAL140(ISO) (EC 6.2.1.3), encoded by NZ_CP016278_1_2692444_2694141 or NZ_CP016278_1_3506630_3508318.
- ATP + CoA + fa4 → PPi + AMP + fa4coa in the cytosol. FACOAL150(anteiso) (EC 6.2.1.3), encoded by NZ_CP016278_1_2692444_2694141 or NZ_CP016278_1_3506630_3508318.
- ATP + CoA + fa3 → PPi + AMP + fa3coa in the cytosol. FACOAL150(ISO) (EC 6.2.1.3), encoded by NZ_CP016278_1_2692444_2694141 or NZ_CP016278_1_3506630_3508318.
- ATP + CoA + fa6 → PPi + AMP + fa6coa in the cytosol. FACOAL160(ISO) (EC 6.2.1.3), encoded by NZ_CP016278_1_2692444_2694141 or NZ_CP016278_1_3506630_3508318.
- ATP + CoA + fa12 → PPi + AMP + fa12coa in the cytosol. FACOAL170(anteiso) (EC 6.2.1.3), encoded by NZ_CP016278_1_2692444_2694141 or NZ_CP016278_1_3506630_3508318.
- ATP + CoA + fa11 → PPi + AMP + fa11coa in the cytosol. FACOAL170(ISO) (EC 6.2.1.3), encoded by NZ_CP016278_1_2692444_2694141 or NZ_CP016278_1_3506630_3508318.
- ATP + CoA + Myristic acid → PPi + H+ + AMP + Myristoyl-CoA in the cytosol. acyl-coenzyme A ligase (EC 6.2.1.3), encoded by NZ_CP016278_1_2692444_2694141 or NZ_CP016278_1_3506630_3508318.
- ATP [cytosol] + CoA [cytosol] + H+ [extracellular space] + Decanoate [extracellular space] → PPi [cytosol] + 2 H+ [cytosol] + AMP [cytosol] + Decanoyl-CoA [cytosol]. fatty-acid-CoA ligase (decanoate transport via vectoral Co-A coupling) (EC 6.2.1.3), encoded by NZ_CP016278_1_2692444_2694141 or NZ_CP016278_1_3506630_3508318.
- ATP [cytosol] + CoA [cytosol] + H+ [extracellular space] + ddca [extracellular space] → PPi [cytosol] + 2 H+ [cytosol] + AMP [cytosol] + Lauroyl-CoA [cytosol]. fatty-acid-CoA ligase (dodecanoate transport via vectoral Co-A coupling) (EC 6.2.1.3), encoded by NZ_CP016278_1_2692444_2694141 or NZ_CP016278_1_3506630_3508318.
- ATP [cytosol] + CoA [cytosol] + H+ [extracellular space] + Myristic acid [extracellular space] → PPi [cytosol] + 2 H+ [cytosol] + AMP [cytosol] + Myristoyl-CoA [cytosol]. fatty-acid-CoA ligase (tetradecanoate transport via vectoral Co-A coupling) (EC 6.2.1.3), encoded by NZ_CP016278_1_2692444_2694141 or NZ_CP016278_1_3506630_3508318.
- ATP [cytosol] + CoA [cytosol] + H+ [extracellular space] + tetradecenoate [extracellular space] → PPi [cytosol] + H+ [cytosol] + AMP [cytosol] + Tetradecenoyl-CoA [cytosol]. fatty-acid-CoA ligase (tetradecenoate transport via vectoral Co-A coupling) (EC 6.2.1.3), encoded by NZ_CP016278_1_2692444_2694141 or NZ_CP016278_1_3506630_3508318.
- ATP [cytosol] + CoA [cytosol] + H+ [extracellular space] + Palmitate [extracellular space] → PPi [cytosol] + 2 H+ [cytosol] + AMP [cytosol] + Palmitoyl-CoA [cytosol]. fatty-acid-CoA ligase (hexadecanoate transport via vectoral Co-A coupling) (EC 6.2.1.3), encoded by NZ_CP016278_1_2692444_2694141 or NZ_CP016278_1_3506630_3508318.
- ATP [cytosol] + CoA [cytosol] + H+ [extracellular space] + hexadecenoate [extracellular space] → PPi [cytosol] + H+ [cytosol] + AMP [cytosol] + Hexadecenoyl-CoA [cytosol]. fatty-acid-CoA ligase (hexadecenoate transport via vectoral Co-A coupling) (EC 6.2.1.3), encoded by NZ_CP016278_1_2692444_2694141 or NZ_CP016278_1_3506630_3508318.
- ATP [cytosol] + CoA [cytosol] + H+ [extracellular space] + ocdca [extracellular space] → PPi [cytosol] + 2 H+ [cytosol] + AMP [cytosol] + strcoa [cytosol]. fatty-acid-CoA ligase (octadecanoate transport via vectoral Co-A coupling) (EC 6.2.1.3), encoded by NZ_CP016278_1_2692444_2694141 or NZ_CP016278_1_3506630_3508318.
- ATP [cytosol] + CoA [cytosol] + H+ [extracellular space] + octadecenoate [extracellular space] → PPi [cytosol] + H+ [cytosol] + AMP [cytosol] + Octadecenoyl-CoA [cytosol]. fatty-acid-CoA ligase (octadecenoate transport via vectoral Co-A coupling) (EC 6.2.1.3), encoded by NZ_CP016278_1_2692444_2694141 or NZ_CP016278_1_3506630_3508318.
- ATP [cytosol] + CoA [cytosol] + H+ [extracellular space] + Hexanoate [extracellular space] → PPi [cytosol] + 2 H+ [cytosol] + AMP [cytosol] + Hexanoyl-CoA [cytosol]. fatty-acid-CoA ligase (hexanoate transport via vectoral Co-A coupling) (EC 6.2.1.3), encoded by NZ_CP016278_1_2692444_2694141 or NZ_CP016278_1_3506630_3508318.
- ATP [cytosol] + CoA [cytosol] + H+ [extracellular space] + octanoate [extracellular space] → PPi [cytosol] + 2 H+ [cytosol] + AMP [cytosol] + Octanoyl-CoA [cytosol]. fatty-acid-CoA ligase (octanoate transport via vectoral Co-A coupling) (EC 6.2.1.3), encoded by NZ_CP016278_1_2692444_2694141 or NZ_CP016278_1_3506630_3508318.
- ATP + CoA + octanoate → PPi + H+ + AMP + Octanoyl-CoA in the cytosol. octanoyl-CoA ligase (EC 6.2.1.3), encoded by NZ_CP016278_1_2692444_2694141 or NZ_CP016278_1_3506630_3508318. MetaNetX MNXR99205.
- ATP + CoA + octadecynoate → PPi + AMP + Octadecynoyl-CoA in the cytosol. fatty-acid--CoA ligase (octadecynoate) (EC 6.2.1.3), encoded by NZ_CP016278_1_2692444_2694141 or NZ_CP016278_1_3506630_3508318.
- ATP + CoA + ocdca → PPi + H+ + AMP + strcoa in the cytosol. acyl-coenzyme A ligase (EC 6.2.1.3), encoded by NZ_CP016278_1_2692444_2694141 or NZ_CP016278_1_3506630_3508318. MetaNetX MNXR99164.
- ATP + CoA + ddca → PPi + H+ + AMP + Lauroyl-CoA in the cytosol. acyl-coenzyme A ligase (EC 6.2.1.3), encoded by NZ_CP016278_1_2692444_2694141 or NZ_CP016278_1_3506630_3508318. MetaNetX MNXR120051.
- ATP + CoA + Decanoate → PPi + H+ + AMP + Decanoyl-CoA in the cytosol. fatty-acid--CoA ligase (decanoate), peroxisomal (EC 6.2.1.3), encoded by NZ_CP016278_1_2692444_2694141 or NZ_CP016278_1_3506630_3508318. MetaNetX MNXR118203.
- ATP + CoA + Fatty acid (Iso-C16:1) ⇌ PPi + H+ + AMP + Iso-C16:1 CoA in the cytosol. fatty-acid--CoA ligase (Iso-C16:1) (EC 6.2.1.3), encoded by NZ_CP016278_1_2692444_2694141 or NZ_CP016278_1_3506630_3508318.
- ATP + CoA + Fatty acid (Anteiso-C17:1) ⇌ PPi + H+ + AMP + Anteiso-C17:1 CoA in the cytosol. fatty-acid--CoA ligase (anteiso-C17:1) (EC 6.2.1.3), encoded by NZ_CP016278_1_2692444_2694141 or NZ_CP016278_1_3506630_3508318.
- ATP + CoA + Fatty acid (Iso-C17:1) ⇌ PPi + H+ + AMP + Iso-C17:1 CoA in the cytosol. fatty-acid--CoA ligase (Iso-C17:1) (EC 6.2.1.3), encoded by NZ_CP016278_1_2692444_2694141 or NZ_CP016278_1_3506630_3508318.
- ATP + CoA + fa1 → PPi + AMP + Iso-C14:0 CoA in the cytosol. fatty-acid--CoA ligase (Iso-C14:0) (EC 6.2.1.3), encoded by NZ_CP016278_1_2692444_2694141 or NZ_CP016278_1_3506630_3508318.
- ATP + CoA + fa4 → PPi + AMP + Anteiso-C15:0 CoA in the cytosol. fatty-acid--CoA ligase (anteiso-C15:0) (EC 6.2.1.3), encoded by NZ_CP016278_1_2692444_2694141 or NZ_CP016278_1_3506630_3508318.
- ATP + CoA + fa3 → PPi + AMP + Iso-C15:0 CoA in the cytosol. fatty-acid--CoA ligase (Iso-C15:0) (EC 6.2.1.3), encoded by NZ_CP016278_1_2692444_2694141 or NZ_CP016278_1_3506630_3508318.
- ATP + CoA + fa6 → PPi + AMP + Iso-C16:0 CoA in the cytosol. fatty-acid--CoA ligase (Iso-C16:0) (EC 6.2.1.3), encoded by NZ_CP016278_1_2692444_2694141 or NZ_CP016278_1_3506630_3508318.
- ATP + CoA + fa11 → PPi + AMP + Iso-C17:0 CoA in the cytosol. fatty-acid--CoA ligase (Iso-C17:0) (EC 6.2.1.3), encoded by NZ_CP016278_1_2692444_2694141 or NZ_CP016278_1_3506630_3508318.
- ATP + CoA + Oleate → PPi + H+ + AMP + cis-octadec-9-enoyl-coa in the cytosol. acyl coa transferase (c18:1(c9)) (EC 6.2.1.3), encoded by NZ_CP016278_1_2692444_2694141 or NZ_CP016278_1_3506630_3508318. MetaNetX MNXR122919.